One subsystem of KBase model GCF_000013025.1, a genome-scale metabolic model of Hyphomonas neptunium ATCC 15444: 16 reactions and 19 genes.
The model file names no subsystems; reactions are grouped by the subsystem or pathway that their identifiers have in BiGG, VMH, KEGG or MetaCyc, so a group may be only a fragment of its pathway.

- 2-Oxoglutarate + L-histidinol-phosphate ⇌ L-Glutamate + imidazole acetol-phosphate in the cytosol. 5-Amino-2-oxopentanoate:2-oxoglutarate aminotransferase (EC 2.6.1.9), encoded by HNE_RS05580.
- H2O + N-Formyl-L-glutamate ⇌ L-Glutamate + Formate in the cytosol. N-Formyl-L-glutamate amidohydrolase (EC 3.5.1.68), encoded by HNE_RS11850.
- ATP + PRPP → PPi + H+ + Phosphoribosyl-ATP in the cytosol. 1-(5-phospho-D-ribosyl)-ATP:diphosphate phospho-alpha-D-ribosyl-transferase (EC 2.4.2.17), encoded by HNE_RS02885 or HNE_RS02880.
- H2O + Phosphoribosyl-ATP → PPi + 2 H+ + Phosphoribosyl-AMP in the cytosol. Phosphoribosyl-ATP pyrophosphohydrolase (EC 3.6.1.31), encoded by HNE_RS16690 and HNE_RS00320.
- H2O + Phosphoribosyl-AMP ⇌ phosphoribosylformiminoaicar-phosphate in the cytosol. 1-(5-phospho-D-ribosyl)-AMP 1,6-hydrolase (EC 3.5.4.19), encoded by HNE_RS16690 and HNE_RS00320.
- H+ + phosphoribosylformiminoaicar-phosphate ⇌ phosphoribulosylformimino-AICAR-phosphate in the cytosol. N-(5'-Phospho-D-ribosylformimino)-5-amino-1- (5''-phospho-D-ribosyl)-4-imidazolecarboxamide ketol-isomerase (EC 5.3.1.16), encoded by HNE_RS00350.
- L-Glutamine + phosphoribulosylformimino-AICAR-phosphate → L-Glutamate + 2 H+ + D-erythro-imidazol-glycerol-phosphate + AICAR in the cytosol. Imidazole-glycerol-3-phosphate synthase (EC 2.4.2.-, 4.1.3.-, 4.3.2.10), encoded by HNE_RS00330 and HNE_RS00355.
- D-erythro-imidazol-glycerol-phosphate → H2O + imidazole acetol-phosphate in the cytosol. D-erythro-1-(Imidazol-4-yl)glycerol 3-phosphate hydro-lyase (EC 4.2.1.19), encoded by HNE_RS00365.
- H2O + L-histidinol-phosphate → Phosphate + L-Histidinol in the cytosol. L-Histidinol-phosphate phosphohydrolase (EC 3.1.3.15), encoded by HNE_RS01120.
- NAD + L-Histidinol ⇌ NADH + H+ + L-Histidinal in the cytosol. L-Histidinol:NAD+ oxidoreductase (EC 1.1.1.23), encoded by HNE_RS06680.
- H2O + NAD + L-Histidinal → NADH + 2 H+ + L-Histidine in the cytosol. L-Histidinal:NAD+ oxidoreductase (EC 1.1.1.23), encoded by HNE_RS06680.
- L-Histidine → NH3 + Urocanate in the cytosol. L-histidine ammonia-lyase (urocanate-forming) (EC 4.3.1.3), encoded by HNE_RS11845.
- H+ + 4-Imidazolone-5-propanoate ⇌ H2O + Urocanate in the cytosol. 4,5-Dihydro-4-oxo-5-imidazolepropanoate hydro-lyase (EC 4.2.1.49), encoded by HNE_RS11855.
- H2O + H+ + 4-Imidazolone-5-propanoate → N-Formimino-L-glutamate in the cytosol. 4-imidazolone-5-propanoate amidohydrolase (EC 3.5.2.7), encoded by HNE_RS11840.
- H2O + N-Formimino-L-glutamate ⇌ NH3 + N-Formyl-L-glutamate in the cytosol. N-Formimino-L-glutamate iminohydrolase (EC 3.5.3.13), encoded by HNE_RS11835.
- H2O + NAD + Imidazole acetaldehyde → NADH + 2 H+ + 4-Imidazoleacetate in the cytosol. Imidazole acetaldehyde:NAD+ oxidoreductase (EC 1.2.1.3), encoded by HNE_RS10970 and HNE_RS15385 and HNE_RS13865.

Subsystem: Histidine metabolism